Fructose and mannose metabolism in Porphyromonas asaccharolytica DSM 20707
Subsystem of AGORA2 Porphyromonas asaccharolytica DSM 20707, a genome-scale metabolic model of Porphyromonas asaccharolytica DSM 20707, version 2.01. It holds 6 reactions and 6 genes.
Reactions are grouped by the subsystem they have in other AGORA2 strains.

1. Mannose-1-Phosphate Guanylyltransferase (GDP), EC 2.7.7.22
   GDP + H+ + D-Mannose 1-phosphate -> GDP-alpha-D-mannose(2-) + phosphate  (cytoplasm)
   Genes: g.3543.peg.1599 or g.3543.peg.1599

2. GDP-D-Mannose Dehydratase, EC 4.2.1.47
   GDP-alpha-D-mannose(2-) -> GDP-4-dehydro-6-deoxy-alpha-D-mannose(2-) + H2O  (cytoplasm)
   Genes: g.3543.peg.1252

3. GDP-L-Fucose Synthase, EC 1.1.1.271
   GDP-4-dehydro-6-deoxy-alpha-D-mannose(2-) + H+ + NADPH -> GDP-L-fucose(2-) + NADP+  (cytoplasm)
   Genes: g.3543.peg.1391

4. Phosphomannomutase, EC 5.4.2.8
   D-Mannose 1-phosphate <-> D-Mannose 6-phosphate  (cytoplasm)
   Genes: g.3543.peg.220

5. Mannose-6-Phosphate Isomerase, EC 5.3.1.8
   D-Mannose 6-phosphate <-> D-Fructose 6-phosphate  (cytoplasm)
   Genes: g.3543.peg.1417

6. xylose isomerase, EC 5.3.1.5
   D-glucose <-> D-Fructose  (cytoplasm)
   Genes: g.3543.peg.72

Genes: g.3543.peg.1391, g.3543.peg.1252, g.3543.peg.1599, g.3543.peg.1417, g.3543.peg.220, g.3543.peg.72